Citrate cycle (TCA cycle) in Laribacter hongkongensis DSM 14985
Subsystem of 1122157.5 (emmamglass/ProbioticsAndWomensHealth), a genome-scale metabolic model of Laribacter hongkongensis DSM 14985. It holds 12 reactions and 21 genes.
The model file names no subsystems; reactions are grouped by the subsystem or pathway that their identifiers have in BiGG, VMH, KEGG or MetaCyc, so a group may be only a fragment of its pathway.
Identifiers like caba:SBC2_75270 are KEGG genes, often of other species, which seem to stand in for this genome's matching genes.

- Succinate + Q <=> QH2 + Fumarate in the cytosol. Complex_II (EC 1.3.5.1), encoded by caba:SBC2_75270 or lhk:LHK_02340 or lhk:LHK_02420 or lhk:LHK_02418 or lhk:LHK_02419 or lhk:LHK_02341 or lhk:LHK_02421 or lhk:LHK_02342.
- L-Malate <=> H2O + Fumarate in the cytosol. Fumarate Hydratase (EC 4.2.1.2), encoded by lhk:LHK_02542 or lhk:LHK_00495.
- L-Malate + NAD <=> Oxaloacetate + NADH + H+ in the cytosol. Malate Dehydrogenase (Nad) (EC 1.1.1.299, 1.1.1.37), encoded by lhk:LHK_02423.
- H2O + Acetyl-CoA + Oxaloacetate => Citrate + CoA + H+ in the cytosol. Citrate Synthase (EC 2.3.3.1, 2.3.3.16, 2.3.3.3), encoded by lhk:LHK_02417.
- Citrate <=> H2O + cis-Aconitate in the cytosol. Aconitate Hydratase (EC 4.2.1.3, 4.2.1.4), encoded by lhk:LHK_02153 or lhk:LHK_02151 or dex:HWD60_11570.
- cis-Aconitate + H2O <=> Isocitrate in the cytosol. Aconitate Hydratase, Cytoplasmic, Putative / Citrate Hydro-Lyase/Aconitase, Putative (EC 4.2.1.3), encoded by lhk:LHK_02153 or lhk:LHK_02151 or dex:HWD60_11570.
- Isocitrate + NADP <=> NADPH + H+ + Oxalosuccinate in the cytosol. Isocitrate:Nadp+ Oxidoreductase (EC 1.1.1.42), encoded by aql:BXU06_11975.
- Oxalosuccinate + H+ => CO2 + 2-Oxoglutarate in the cytosol. IDH (ambiguous) (EC 1.1.1.42, 4.1.1.-), encoded by aql:BXU06_11975.
- 2-Oxoglutarate + TPP + H+ => 3-Carboxy-1-hydroxypropyl-ThPP + CO2 in the cytosol. 2-Oxoglutarate Dehydrogenase E1 Component, Putative / Oxoglutarate Decarboxylase, Putative / Alpha-Ketoglutaric Dehydrogenase, Putative (EC 1.2.4.2), encoded by lhk:LHK_02416.
- 3-Carboxy-1-hydroxypropyl-ThPP + Enzyme N6-(lipoyl)lysine <=> TPP + S-Succinyldihydrolipoamide-E in the cytosol. 2-oxoglutarate dehydrogenase E1 component, putative / oxoglutarate decarboxylase, putative / alpha-ketoglutaric dehydrogenase, putative (EC 1.2.4.2), encoded by lhk:LHK_02416.
- Dihydrolipoamide-E + Succinyl-CoA <=> S-Succinyldihydrolipoamide-E + CoA in the cytosol. 2-oxoacid dehydrogenase family protein (EC 2.3.1.61), encoded by lhk:LHK_02415.
- ATP + CoA + Succinate <=> ADP + Phosphate + Succinyl-CoA in the cytosol. Succinate Thiokinase (EC 6.2.1.5), encoded by lhk:LHK_02411 or tpe:Tpen_0517 or lhk:LHK_02412.

Genes: caba:SBC2_75270, lhk:LHK_02340, lhk:LHK_02420, lhk:LHK_02418, lhk:LHK_02419, lhk:LHK_02341, lhk:LHK_02421, lhk:LHK_02342, lhk:LHK_02423, aql:BXU06_11975, lhk:LHK_02415, lhk:LHK_02417, lhk:LHK_02411, tpe:Tpen_0517, lhk:LHK_02412, lhk:LHK_02542, lhk:LHK_00495, lhk:LHK_02416, lhk:LHK_02153, lhk:LHK_02151, dex:HWD60_11570